One subsystem of AGORA2 Acinetobacter haemolyticus TG21157, a genome-scale metabolic model of Acinetobacter haemolyticus TG21157, version 2.01: 4 reactions and 2 genes.

1. alpha,beta-Dihydroxyethyl-TPP:formaldehyde glycolaldehydetransferase
   alpha,beta-Dihydroxyethyl-ThDP + formaldehyde <=> glycerone + H+ + Thiamine diphosphate  (cytosol)
   Genes: WP_008941200.1

2. D-Xylulose-5-phosphate:formaldehyde glycolaldehydetransferase
   formaldehyde + D-xylulose 5-phosphate(2-) <=> glycerone + Glyceraldehyde 3-phosphate  (cytosol)
   Genes: WP_008941200.1

3. formaldehyde dehydrogenase, EC 1.1.1, 1.1.1.284
   hydroxymethylglutathione + NAD+ <=> S-formylglutathionate(1-) + H+ + NADH  (cytosol)
   Genes: B795_RS0115410
   MetaNetX MNXR2062

4. S-(hydroxymethyl)glutathione:NADP+ oxidoreductase, EC 1.1.1.284
   S-(hydroxymethyl)glutathione(1-) + NADP+ <=> S-formylglutathionate(1-) + H+ + NADPH  (cytosol)
   Genes: B795_RS0115410
   MetaNetX MNXR8605

Subsystem: Methane metabolism